Thiamine metabolism in Acinetobacter baumannii AB TG2026
Subsystem of AGORA2 Acinetobacter baumannii AB TG2026, a genome-scale metabolic model of Acinetobacter baumannii AB TG2026, version 2.01. It holds 13 reactions and 14 genes.

reaction | equation | compartment | EC | gene rule | PMID
4-amino-5-hydroxymethyl-2-methylpyrimidine synthetase | 5-amino-1-(5-phospho-D-ribosyl)imidazole + H2O → 4-Amino-5-hydroxymethyl-2-methylpyrimidine + glycolaldehyde + 0.5 O2 + phosphate | cytosol | - | B774_RS0109185 | -
hydroxymethylpyrimidine kinase (ATP) | 4-Amino-5-hydroxymethyl-2-methylpyrimidine + ATP → 4-Amino-2-methyl-5-phosphomethylpyrimidine + ADP + H+ | cytosol | 2.7.1.49 | B774_RS0106550 | -
phosphomethylpyrimidine kinase | 4-Amino-2-methyl-5-phosphomethylpyrimidine + ATP → 2-Methyl-4-amino-5-hydroxymethylpyrimidine diphosphate + ADP | cytosol | 2.7.4.7 | 1221277.3.1199_18.peg | -
thiamine-phosphate diphosphorylase | 2-Methyl-4-amino-5-hydroxymethylpyrimidine diphosphate + 4-Methyl-5-(2-phosphoethyl)-thiazole + H+ → Diphosphate + Thiamin monophosphate | cytosol | 2.5.1.3 | B774_RS0101325 | -
thiamine-phosphate kinase | ATP + Thiamin monophosphate → ADP + Thiamine diphosphate | cytosol | 2.7.4.16 | B774_RS0120290 | -
Thiamine-phosphate diphosphorylase | 2-Methyl-4-amino-5-hydroxymethylpyrimidine diphosphate + 4-Methyl-5-[2-(phosphonooxy)ethyl]-1,3-thiazole-2-carboxylate + 2 H+ ⇌ CO2 + Diphosphate + Thiamin monophosphate | cytosol | - | 1221277.3.233_5.peg | -
4-amino-2-methyl-5-phosphomethylpyrimidine synthetase | 5-amino-1-(5-phospho-D-ribosyl)imidazole + H2O + NAD+ → 4-Amino-2-methyl-5-phosphomethylpyrimidine + 2 Formate + 3 H+ + NADH | cytosol | - | - | -
4-amino-2-methyl-5-phosphomethylpyrimidine synthetase | 5-amino-1-(5-phospho-D-ribosyl)imidazole + S-Adenosyl-L-methionine → 4-Amino-2-methyl-5-phosphomethylpyrimidine + carbon monoxide + 5-Deoxyadenosine + Formate + 2 H+ + L-methionine | cytosol | - | 1221277.3.1668_16.peg | -
Glycine oxidase | Glycine + O2 → Hydrogen peroxide + Iminoglycine | cytosol | 1.4.3.19 | 1221277.3.956.peg | -
Thiazole synthase | 1-deoxy-D-xylulose 5-phosphate + Iminoglycine + Thiocarboxy-[ThiS protein] ⇌ 2-[(2R,5Z)-2-Carboxy-4-methylthiazol-5(2H)-ylidene]ethyl phosphate + 2 H2O + H+ + [ThiS protein] | cytosol | - | 1221277.3.2854.peg | -
Glycine oxidase | Glycine + H2O + O2 → glyoxylate + Hydrogen peroxide + Ammonium | cytosol | 1.4.3.19, 1.4.3.3 | B774_RS0105250 | -
hydroxyethylthiazole kinase | 4-Methyl-5-(2-hydroxyethyl)-thiazole + ATP → 4-Methyl-5-(2-phosphoethyl)-thiazole + ADP + H+ | cytosol | 2.7.1.50 | B774_RS0121650 | -
thiazole phosphate synthesis | ATP + L-cysteine + 1-deoxy-D-xylulose 5-phosphate + L-tyrosine → 4-Hydroxy-benzyl alcohol + 4-Methyl-5-(2-phosphoethyl)-thiazole + L-alanine + AMP + CO2 + H2O + H+ + Diphosphate | cytosol | - | B774_RS0115970 and unknown genes and B774_RS0115965 and B774_RS0110565 | -

Genes: B774_RS0109185, 1221277.3.1668_16.peg, 1221277.3.2854.peg, 1221277.3.956.peg, B774_RS0105250, B774_RS0121650, B774_RS0106550, 1221277.3.1199_18.peg, B774_RS0115970, B774_RS0115965, B774_RS0110565, B774_RS0120290, B774_RS0101325, 1221277.3.233_5.peg